TEST_PS_utrecht_gapfilled_RCH2-galactose (NJPBioInfoProjects/bf768_final_project_psimiae_database): Phenylalanine, tyrosine and tryptophan biosynthesis
Organism: an organism or community that the file does not name
8 reactions.
The model file names no subsystems; reactions are grouped by the subsystem or pathway that their identifiers have in BiGG, VMH, KEGG or MetaCyc, so a group may be only a fragment of its pathway.

reaction | equation | compartment | EC | gene rule | PMID
chorismate pyruvate-lyase (amino-accepting; anthranilate-forming) | Chorismate + NH3 → H2O + Pyruvate + Anthranilate + H+ | cytosol | 4.1.3.27 | - | -
N-(5-Phospho-D-ribosyl)anthranilate:pyrophosphate phosphoribosyl-transferase | Anthranilate + PRPP → PPi + N-5-phosphoribosyl-anthranilate + H+ | cytosol | 2.4.2.18 | - | -
N-(5-Phospho-beta-D-ribosyl)anthranilate ketol-isomerase | N-5-phosphoribosyl-anthranilate → 1-(2-carboxyphenylamino)-1-deoxyribulose 5-phosphate | cytosol | 5.3.1.24 | - | -
1-(2-Carboxyphenylamino)-1-deoxy-D-ribulose-5-phosphate carboxy-lyase(cyclizing) | H+ + 1-(2-carboxyphenylamino)-1-deoxyribulose 5-phosphate → CO2 + H2O + Indoleglycerol phosphate | cytosol | 4.1.1.48 | - | -
(1S,2R)-1-C-(indol-3-yl)glycerol 3-phosphate D-glyceraldehyde-3-phosphate-lyase | Indoleglycerol phosphate → indol + Glyceraldehyde3-phosphate | cytosol | 4.1.2.8, 4.2.1.20 | - | -
Chorismate pyruvatemutase | Chorismate → Prephenate | cytosol | 5.4.99.5 | - | -
prephenate hydro-lyase (decarboxylating; phenylpyruvate-forming) | H+ + Prephenate → Phenylpyruvate + CO2 + H2O | cytosol | 4.2.1.91, 4.2.1.51 | - | -
Prephenate:NADP+ oxidoreductase(decarboxylating) | NADP + Prephenate → NADPH + p-hydroxyphenylpyruvate + CO2 | cytosol | 1.3.1.13 | - | -